Pantothenate and CoA biosynthesis in Staphylococcus aureus subsp. aureus N315
Subsystem of Staphylococcus_aureus_subsp._aureus_N315_SEED_model (yw595/SEED), a genome-scale metabolic model of Staphylococcus aureus subsp. aureus N315. It holds 12 reactions and 12 genes.
The model file names no subsystems; reactions are grouped by the subsystem or pathway that their identifiers have in BiGG, VMH, KEGG or MetaCyc, so a group may be only a fragment of its pathway.

1. 2-Acetolactate pyruvate-lyase (carboxylating), EC 4.1.3.18
   2 Pyruvate + H+ → CO2 + ALCTT  (cytosol)
   Genes: (peg.1924orpeg.2082)andpeg.1925

2. 2,3-Dihydroxy-3-methylbutanoate:NADP+ oxidoreductase (isomerizing), EC 1.1.1.86
   NADPH + H+ + ALCTT ⇌ NADP + 2,3-Dihydroxy-isovalerate  (cytosol)
   Genes: peg.1926

3. 2,3-Dihydroxy-3-methylbutanoate hydro-lyase, EC 4.2.1.9
   2,3-Dihydroxy-isovalerate → H2O + 3-Methyl-2-oxobutanoate  (cytosol)
   Genes: peg.1923

4. 5,10-Methylenetetrahydrofolate:3-methyl-2-oxobutanoate, EC 2.1.2.11
   H2O + 3-Methyl-2-oxobutanoate + 5-10-Methylenetetrahydrofolate ⇌ Tetrahydrofolate + 2-Dehydropantoate  (cytosol)
   Genes: peg.2479

5. (R)-Pantoate:NADP+ 2-oxidoreductase, EC 1.1.1.169
   NADP + Pantoate ⇌ NADPH + H+ + 2-Dehydropantoate  (cytosol)
   Genes: peg.2317orpeg.2480

6. ATP:pantothenate 4'-phosphotransferase, EC 2.7.1.33
   ATP + PAN ⇌ ADP + 4-phosphopantothenate  (cytosol)
   Genes: peg.1486

7. phosphopantothenate-cysteine ligase, EC 6.3.2.5
   CTP + L-Cysteine + 4-phosphopantothenate → PPi + CMP + (R)-4'-Phosphopantothenoyl-L-cysteine  (cytosol)
   Genes: peg.1089

8. N-[(R)-4'-Phosphopantothenoyl]-L-cysteine carboxy-lyase, EC 4.1.1.36
   H+ + (R)-4'-Phosphopantothenoyl-L-cysteine → CO2 + Phosphopantetheine  (cytosol)
   Genes: peg.1089

9. [Acyl-carrier-protein] 4'-pantetheine-phosphohydrolase, EC 3.1.4.14
   H2O + ACP ⇌ Phosphopantetheine + apo-ACP  (cytosol)
   Genes: peg.209

10. ATP:pantetheine-4'-phosphate adenylyltransferase, EC 2.7.7.3
   ATP + Phosphopantetheine ⇌ PPi + Dephospho-CoA  (cytosol)
   Genes: peg.1004

11. ATP:dephospho-CoA 3'-phosphotransferase, EC 2.7.1.24
   ATP + Dephospho-CoA → ADP + CoA  (cytosol)
   Genes: peg.1561

12. CoA:apo-[acyl-carrier-protein] pantetheinephosphotransferase, EC 2.7.8.-, 2.7.8.7
   CoA + apo-ACP ⇌ Adenosine 3-5-bisphosphate + ACP  (cytosol)
   Genes: peg.1941

Genes: peg.1924orpeg.2082, andpeg.1925, peg.1941, peg.209, peg.1923, peg.1561, peg.2317orpeg.2480, peg.1926, peg.2479, peg.1486, peg.1089, peg.1004